Pyrimidine metabolism - Burkholderia cenocepacia J2315
KEGG pathway bcj00240
Organism: Burkholderia cenocepacia J2315 (Prokaryotes > Bacteria > Betaproteobacteria > Burkholderia)
Derived from the reference map by orthology, which does not show that the pathway is active here.
Class: Metabolism > Nucleotide metabolism

[Pyrimidine degradation, uracil => beta-alanine, thymine => 3-aminoisobutanoate (module M00046, complete in this genome)]
1. Uracil <=> 5,6-Dihydrouracil. 5,6-Dihydrouracil + NAD+ <=> Uracil + NADH + H+ (R00977, EC 1.3.1.1). Catalysed by dihydropyrimidine dehydrogenase (NAD+) subunit PreT: BCAS0734; dihydropyrimidine dehydrogenase (NAD+) subunit PreA: BCAS0733.
2. 5,6-Dihydrouracil <=> 3-Ureidopropionate. 5,6-Dihydrouracil + H2O <=> 3-Ureidopropionate (R02269, EC 3.5.2.2). Catalysed by dihydropyrimidinase: dhT (BCAS0731).
3. 3-Ureidopropionate => beta-Alanine. 3-Ureidopropionate + H2O <=> beta-Alanine + CO2 + Ammonia (R00905, EC 3.5.1.6). Catalysed by beta-ureidopropionase / N-carbamoyl-L-amino-acid hydrolase: BCAL1224, BCAM0361, BCAM1221, BCAS0145, BCAS0735.
4. New starting compound: Thymine <=> (R)-5,6-Dihydrothymine. (R)-5,6-Dihydrothymine + NAD+ <=> Thymine + NADH + H+ (R11026, EC 1.3.1.1). Catalysed by dihydropyrimidine dehydrogenase (NAD+) subunit PreT: BCAS0734; dihydropyrimidine dehydrogenase (NAD+) subunit PreA: BCAS0733.
5. (R)-5,6-Dihydrothymine <=> (R)-3-Ureidoisobutyrate. (R)-5,6-Dihydrothymine + H2O <=> (R)-3-Ureidoisobutyrate (R03055, EC 3.5.2.2). Catalysed by dihydropyrimidinase: dhT.
6. (R)-3-Ureidoisobutyrate => (R)-3-Amino-2-methylpropanoate. (R)-3-Ureidoisobutyrate + H2O <=> (R)-3-Amino-2-methylpropanoate + CO2 + Ammonia (R04666, EC 3.5.1.6). Catalysed by beta-ureidopropionase / N-carbamoyl-L-amino-acid hydrolase: BCAL1224, BCAM0361, BCAM1221, BCAS0145, BCAS0735.

[Pyrimidine deoxyribonucleotide biosynthesis, UDP => dTTP (module M00938, complete in this genome)]
1. UDP => dUDP. dUDP + Thioredoxin disulfide + H2O <=> Thioredoxin + UDP (R02018, EC 1.17.4.1). Catalysed by ribonucleoside-diphosphate reductase alpha chain: BCAL3429, BCAM0310; ribonucleoside-diphosphate reductase beta chain: nrdB (BCAL3428).
2. dUDP <=> dUTP. ATP + dUDP <=> ADP + dUTP (R02331, EC 2.7.4.6). Catalysed by nucleoside-diphosphate kinase: ndk (BCAL1887).
3. dUTP => dUMP. dUTP + H2O <=> dUMP + Diphosphate (R02100, EC 3.6.1.23). Catalysed by dUTP diphosphatase: dut (BCAL2727).
4. dUMP => dTMP. dUMP + 5,10-Methylenetetrahydrofolate <=> Dihydrofolate + dTMP (R02101, EC 2.1.1.45). Catalysed by thymidylate synthase: BCAL2912.
5. dTMP => dTDP. ATP + dTMP <=> ADP + dTDP (R02094, EC 2.7.4.9). Catalysed by dTMP kinase: BCAL1964.
6. dTDP <=> dTTP. ATP + dTDP <=> ADP + dTTP (R02093, EC 2.7.4.6). Catalysed by nucleoside-diphosphate kinase: ndk.

[Pyrimidine ribonucleotide biosynthesis, UMP => UDP/UTP,CDP/CTP (module M00052, complete in this genome)]
1. UMP <=> UDP. ATP + UMP <=> ADP + UDP (R00158, EC 2.7.4.22). Catalysed by uridylate kinase: pyrH (BCAL2089).
2. UDP <=> UTP. ATP + UDP <=> ADP + UTP (R00156, EC 2.7.4.6). Catalysed by nucleoside-diphosphate kinase: ndk.
3. UTP => CTP. ATP + UTP + Ammonia <=> ADP + Orthophosphate + CTP (R00571, EC 6.3.4.2). Catalysed by CTP synthase: pyrG (BCAL2181). Alternatively: ATP + UTP + L-Glutamine + H2O <=> ADP + Orthophosphate + CTP + L-Glutamate (R00573, EC 6.3.4.2). Catalysed by CTP synthase: pyrG.
4. CTP <=> CDP. ATP + CDP <=> ADP + CTP (R00570, EC 2.7.4.6). Catalysed by nucleoside-diphosphate kinase: ndk.

[Deoxyribonucleotide biosynthesis, ADP/GDP/CDP/UDP => dATP/dGTP/dCTP/dUTP (module M00053, complete in this genome)]
1. ADP => dADP. dADP + Thioredoxin disulfide + H2O <=> Thioredoxin + ADP (R02017, EC 1.17.4.1). Catalysed by ribonucleoside-diphosphate reductase alpha chain: BCAL3429, BCAM0310; ribonucleoside-diphosphate reductase beta chain: nrdB.
2. dADP => dATP. ATP + dADP <=> ADP + dATP (R01137, EC 2.7.4.6). Catalysed by nucleoside-diphosphate kinase: ndk.
3. New starting compound: GDP => dGDP. dGDP + Thioredoxin disulfide + H2O <=> GDP + Thioredoxin (R02019, EC 1.17.4.1). Catalysed by ribonucleoside-diphosphate reductase alpha chain: BCAL3429, BCAM0310; ribonucleoside-diphosphate reductase beta chain: nrdB.
4. dGDP => dGTP. ATP + dGDP <=> ADP + dGTP (R01857, EC 2.7.4.6). Catalysed by nucleoside-diphosphate kinase: ndk.
5. New starting compound: CDP => dCDP. dCDP + Thioredoxin disulfide + H2O <=> Thioredoxin + CDP (R02024, EC 1.17.4.1). Catalysed by ribonucleoside-diphosphate reductase alpha chain: BCAL3429, BCAM0310; ribonucleoside-diphosphate reductase beta chain: nrdB.
6. dCDP <=> dCTP. ATP + dCDP <=> ADP + dCTP (R02326, EC 2.7.4.6). Catalysed by nucleoside-diphosphate kinase: ndk.
7. New starting compound: UDP => dUDP. Reaction R02018 (BCAL3429, BCAM0310, nrdB), as in step 1 of module M00938.
8. dUDP <=> dUTP. Reaction R02331 (ndk), as in step 2 of module M00938.

[De novo pyrimidine biosynthesis, glutamine (+ PRPP) => UMP (module M00051, partly present)]
1. L-Glutamine => Carbamoyl phosphate. 2 ATP + L-Glutamine + HCO3- + H2O <=> 2 ADP + Orthophosphate + L-Glutamate + Carbamoyl phosphate (R00575, EC 6.3.5.5). Catalysed by carbamoyl-phosphate synthase large subunit: carB (BCAL1262); carbamoyl-phosphate synthase small subunit: carA (BCAL1260).
2. Carbamoyl phosphate => N-Carbamoyl-L-aspartate. Carbamoyl phosphate + L-Aspartate <=> Orthophosphate + N-Carbamoyl-L-aspartate (R01397, EC 2.1.3.2). Catalysed by aspartate carbamoyltransferase catalytic subunit: pyrB (BCAL3139), pyrB (BCAM2006).
3. N-Carbamoyl-L-aspartate <=> (S)-Dihydroorotate. (S)-Dihydroorotate + H2O <=> N-Carbamoyl-L-aspartate (R01993, EC 3.5.2.3). Catalysed by dihydroorotase: pyrX (BCAL3138), pyrC (BCAL3351), pyrC (BCAM2521).
4. (S)-Dihydroorotate <=> Orotate. (S)-Dihydroorotate + Quinone <=> Orotate + Hydroquinone (R01868, EC 1.3.5.2). Catalysed by dihydroorotate dehydrogenase: pyrD (BCAL1611).
5. Orotate + 5-Phospho-alpha-D-ribose 1-diphosphate <=> Orotidine 5'-phosphate. Orotidine 5'-phosphate + Diphosphate <=> Orotate + 5-Phospho-alpha-D-ribose 1-diphosphate (R01870, EC 2.4.2.10). Catalysed by orotate phosphoribosyltransferase: pyrE (BCAL0204).
6. Orotidine 5'-phosphate => UMP. Orotidine 5'-phosphate <=> UMP + CO2 (R00965, EC 4.1.1.23). Catalysed by orotidine-5'-phosphate decarboxylase: BCAL3400.

[Further reactions]
* 3-Oxopropanoate => 3-Hydroxypropanoate. 3-Hydroxypropanoate + NADP+ <=> 3-Oxopropanoate + NADPH + H+ (R09289, EC 1.1.1.-). Catalysed by 3-hydroxy acid dehydrogenase / malonic semialdehyde reductase: BCAL3198.
* Uracil => UMP. UMP + Diphosphate <=> Uracil + 5-Phospho-alpha-D-ribose 1-diphosphate (R00966, EC 2.4.2.9). Catalysed by uracil phosphoribosyltransferase: upp (BCAL2387); pyrimidine operon attenuation protein / uracil phosphoribosyltransferase: pyrR (BCAL3140).
* UMP => Uridine. UMP + H2O <=> Uridine + Orthophosphate (R00963, EC 3.1.3.5). Catalysed by 5'/3'-nucleotidase: BCAL1895, BCAM0366.
* Uridine <=> Uracil. Uridine + Orthophosphate <=> Uracil + alpha-D-Ribose 1-phosphate (R01876, EC 2.4.2.2). Catalysed by purine/pyrimidine-nucleoside phosphorylase: BCAM1727.
* dUMP => dUDP. ATP + dUMP <=> ADP + dUDP (R02098, EC 2.7.4.9). Catalysed by dTMP kinase: BCAL1964.
* dUMP => Deoxyuridine. dUMP + H2O <=> Deoxyuridine + Orthophosphate (R02102, EC 3.1.3.5). Catalysed by 5'/3'-nucleotidase: BCAL1895, BCAM0366.
* Deoxyuridine <=> Uracil. Deoxyuridine + Orthophosphate <=> Uracil + 2-Deoxy-D-ribose 1-phosphate (R02484, EC 2.4.2.4). Catalysed by thymidine phosphorylase: deoA (BCAS0729).
* dTMP => Thymidine. dTMP + H2O <=> Thymidine + Orthophosphate (R01569, EC 3.1.3.5). Catalysed by 5'/3'-nucleotidase: BCAL1895, BCAM0366.
* Thymidine <=> Thymine + 2-Deoxy-D-ribose 1-phosphate. Thymidine + Orthophosphate <=> Thymine + 2-Deoxy-D-ribose 1-phosphate (R01570, EC 2.4.2.2, 2.4.2.4). Catalysed by thymidine phosphorylase: deoA; purine/pyrimidine-nucleoside phosphorylase: BCAM1727.
* dTTP => dTMP. dTTP + H2O <=> dTMP + Diphosphate (R11323, EC 3.6.1.-). Catalysed by nucleoside triphosphate pyrophosphatase: BCAL2394.
* UTP => UMP. UTP + H2O <=> UMP + Diphosphate (R00662, EC 3.6.1.-). Catalysed by nucleoside triphosphate pyrophosphatase: BCAL2394.
* CTP => CMP. CTP + H2O <=> CMP + Diphosphate (R00515, EC 3.6.1.-). Catalysed by nucleoside triphosphate pyrophosphatase: BCAL2394.
* Cytosine => Uracil. Cytosine + H2O <=> Uracil + Ammonia (R00974, EC 3.5.4.1). Catalysed by cytosine/creatinine deaminase: codA (BCAM1457).
* Cytosine <=> Cytidine. Cytidine + Orthophosphate <=> Cytosine + alpha-D-Ribose 1-phosphate (R02296, EC 2.4.2.2). Catalysed by purine/pyrimidine-nucleoside phosphorylase: BCAM1727.
* CMP => Cytidine. CMP + H2O <=> Cytidine + Orthophosphate (R00511, EC 3.1.3.5). Catalysed by 5'/3'-nucleotidase: BCAL1895, BCAM0366.
* CMP <=> CDP. ATP + CMP <=> ADP + CDP (R00512, EC 2.7.4.25). Catalysed by CMP/dCMP kinase: cmk (BCAL2951).
* dCMP => Deoxycytidine. dCMP + H2O <=> Deoxycytidine + Orthophosphate (R01664, EC 3.1.3.5). Catalysed by 5'/3'-nucleotidase: BCAL1895, BCAM0366.
* dCMP <=> dCDP. ATP + dCMP <=> ADP + dCDP (R01665, EC 2.7.4.25). Catalysed by CMP/dCMP kinase: cmk.
* 2'-Deoxy-5-hydroxymethylcytidine-5'-diphosphate => 2'-Deoxy-5-hydroxymethylcytidine-5'-triphosphate. 2'-Deoxy-5-hydroxymethylcytidine-5'-diphosphate + ATP <=> 2'-Deoxy-5-hydroxymethylcytidine-5'-triphosphate + ADP (R00139, EC 2.7.4.6). Catalysed by nucleoside-diphosphate kinase: ndk.
* Deoxycytidine => Deoxyuridine. Deoxycytidine + H2O <=> Deoxyuridine + Ammonia (R02485, EC 3.5.4.5). Catalysed by cytidine deaminase: cdd (BCAS0728).
* dCTP => dUTP. dCTP + H2O <=> dUTP + Ammonia (R02325, EC 3.5.4.13). Catalysed by dCTP deaminase: dcd (BCAL2642).
* Cytidine => Uridine. Cytidine + H2O <=> Uridine + Ammonia (R01878, EC 3.5.4.5). Catalysed by cytidine deaminase: cdd.
* 5-Methylcytosine => Thymine. 5-Methylcytosine + H2O <=> Thymine + Ammonia (R01411, EC 3.5.4.1). Catalysed by cytosine/creatinine deaminase: codA.
* 2',3'-Cyclic UMP => 3'-UMP. 2',3'-Cyclic UMP + H2O <=> 3'-UMP (R03538, EC 3.1.4.16). Catalysed by 2',3'-cyclic-nucleotide 2'-phosphodiesterase / 3'-nucleotidase: cpdB (BCAL0696).
* 3'-UMP => Uridine. 3'-UMP + H2O <=> Uridine + Orthophosphate (R01877, EC 3.1.3.6). Catalysed by 2',3'-cyclic-nucleotide 2'-phosphodiesterase / 3'-nucleotidase: cpdB; 5'/3'-nucleotidase: BCAL1895, BCAM0366.
* 2',3'-Cyclic CMP => 3'-CMP. 2',3'-Cyclic CMP + H2O <=> 3'-CMP (R03929, EC 3.1.4.16). Catalysed by 2',3'-cyclic-nucleotide 2'-phosphodiesterase / 3'-nucleotidase: cpdB.
* 3'-CMP => Cytidine. 3'-CMP + H2O <=> Cytidine + Orthophosphate (R02370, EC 3.1.3.6). Catalysed by 2',3'-cyclic-nucleotide 2'-phosphodiesterase / 3'-nucleotidase: cpdB; 5'/3'-nucleotidase: BCAL1895, BCAM0366.

[Modules complete in this genome]
* Pyrimidine degradation, uracil => beta-alanine, thymine => 3-aminoisobutanoate (M00046)
* Pyrimidine ribonucleotide biosynthesis, UMP => UDP/UTP,CDP/CTP (M00052)
* Deoxyribonucleotide biosynthesis, ADP/GDP/CDP/UDP => dATP/dGTP/dCTP/dUTP (M00053)
* Pyrimidine deoxyribonucleotide biosynthesis, UDP => dTTP (M00938)
